AGORA2 Lactobacillus johnsonii FI9785: Nucleotide sugar metabolism
Organism: Lactobacillus johnsonii FI9785
3 reactions and 6 genes.
Reactions are grouped by the subsystem they have in other AGORA2 strains.

1. CDP-3,6-dideoxy-D-glucose 2-epimerase
   CDP-3,6-dideoxy-D-glucose <-> CDP-3,6-dideoxy-D-mannose  (cytoplasm)
   Genes: WP_012845884.1 or FI9785_RS02880

2. ADP:D-ribose-5-phosphate adenylyltransferase
   ADP + H+ + alpha-D-Ribose 5-phosphate <-> ADPribose + phosphate  (cytoplasm)
   Genes: tagD [WP_004893441.1] or FI9785_RS06990

3. ATP:D-ribose-5-phosphate 1-phosphotransferase
   ATP + alpha-D-Ribose 5-phosphate <-> ADP + H+ + D-Ribose 1,5-bisphosphate  (cytoplasm)
   Genes: FI9785_RS05780 or WP_012846391.1